AGORA2 Enterococcus faecalis TX0860: Squalene and cholesterol synthesis
Organism: Enterococcus faecalis TX0860
7 reactions and 14 genes.

- Farnesyl diphosphate <=> alpha-Farnesene + Diphosphate in the cytosol. (2E,6E)-farnesyl-diphosphate diphosphate-lyase(alpha-farnesene-forming), encoded by WP_002360324.1 or HMPREF9515_RS05610.
- 2 H+ + Hydroxymethylglutaryl-CoA + 2 NADH => CoA + (R)-mevalonate + 2 NAD+ in the cytosol. Hydroxymethylglutaryl CoA reductase (ir) (EC 1.1.1.88), encoded by HMPREF9515_RS0103380.
- ATP + (R)-mevalonate => (R)-5-phosphonatomevalonate(3-) + ADP + H+ in the cytosol. Mevalonate Kinase (ATP) Cytosol, encoded by (HMPREF9515_RS07205 or WP_002355780.1) or (HMPREF9515_RS09020 or WP_002385993.1).
- (R)-5-phosphonatomevalonate(3-) + ATP => (R)-5-Diphosphomevalonate + ADP in the cytosol. Phosphomevalonate Kinase, Cytosol, encoded by HMPREF9515_RS07215 or WP_002355777.1.
- (R)-5-Diphosphomevalonate + ATP => ADP + CO2 + Isopentenyl diphosphate + phosphate in the cytosol. Diphosphomevalonate Decarboxylase, Cytosol, encoded by HMPREF9515_RS07210 or WP_002358822.1.
- Isopentenyl diphosphate <=> Dimethylallyl diphosphate in the cytosol. Isopentenyl-Diphosphate D-Isomerase (EC 5.3.3.2), encoded by HMPREF9515_RS07220.
- CoA + H+ + Hydroxymethylglutaryl-CoA <=> Acetoacetyl-CoA + Acetyl-CoA + H2O in the cytosol. Hydroxymethylglutaryl CoA synthase (EC 2.3.3.10), encoded by WP_002357756.1 or HMPREF9515_RS10915.

Genes: HMPREF9515_RS07210, WP_002358822.1, WP_002360324.1, HMPREF9515_RS05610, HMPREF9515_RS0103380, WP_002357756.1, HMPREF9515_RS10915, HMPREF9515_RS07220, HMPREF9515_RS07205, WP_002355780.1, HMPREF9515_RS09020, WP_002385993.1, HMPREF9515_RS07215, WP_002355777.1